One subsystem of Variovorax_CF313_pacbio.gbk_genome_proteins_newids (pranjan77/syncom_tests), a genome-scale metabolic model of an organism or community that the file does not name: 6 reactions and 16 genes.
The model file names no subsystems; reactions are grouped by the subsystem or pathway that their identifiers have in BiGG, VMH, KEGG or MetaCyc, so a group may be only a fragment of its pathway.

1. Indole 3 pyruvate decarboxylase, EC 4.1.1.43, 4.1.1.74
   H+ + Indolepyruvate <=> CO2 + Indole 3 acetaldehyde  (cytosol)

2. Phenylalanine transaminase, EC 2.6.1.1, 2.6.1.5, 2.6.1.57, 2.6.1.9
   2-Oxoglutarate + L-Phenylalanine <=> L-Glutamate + Phenylpyruvate  (cytosol)
   Genes: Variovorax_CF313_pacbio_PROKKA_00924 or Variovorax_CF313_pacbio_PROKKA_01606 or Variovorax_CF313_pacbio_PROKKA_01806 or Variovorax_CF313_pacbio_PROKKA_02175 or Variovorax_CF313_pacbio_PROKKA_02565 or Variovorax_CF313_pacbio_PROKKA_02876 or Variovorax_CF313_pacbio_PROKKA_03020 or Variovorax_CF313_pacbio_PROKKA_03253 or Variovorax_CF313_pacbio_PROKKA_04025 or Variovorax_CF313_pacbio_PROKKA_04294

3. Tyrosine transaminase, EC 2.6.1.1, 2.6.1.5, 2.6.1.57, 2.6.1.9
   2-Oxoglutarate + L-Tyrosine <=> 3-(4-Hydroxyphenyl)pyruvate + L-Glutamate  (cytosol)
   Genes: Variovorax_CF313_pacbio_PROKKA_00924 or Variovorax_CF313_pacbio_PROKKA_01606 or Variovorax_CF313_pacbio_PROKKA_01806 or Variovorax_CF313_pacbio_PROKKA_02175 or Variovorax_CF313_pacbio_PROKKA_02565 or Variovorax_CF313_pacbio_PROKKA_02876 or Variovorax_CF313_pacbio_PROKKA_03020 or Variovorax_CF313_pacbio_PROKKA_03253 or Variovorax_CF313_pacbio_PROKKA_04025 or Variovorax_CF313_pacbio_PROKKA_04294

4. 3-phosphoshikimate 1-carboxyvinyltransferase, EC 2.5.1.19
   Phosphoenolpyruvate + Shikimate 5-phosphate <=> 5-O-(1-Carboxyvinyl)-3-phosphoshikimate + Phosphate  (cytosol)
   Genes: Variovorax_CF313_pacbio_PROKKA_01439 or Variovorax_CF313_pacbio_PROKKA_02296 or Variovorax_CF313_pacbio_PROKKA_02297

5. Shikimate dehydrogenase, EC 1.1.1.25, 1.1.1.282
   3-Dehydroshikimate + H+ + NADPH <=> NADP+ + Shikimate  (cytosol)
   Genes: Variovorax_CF313_pacbio_PROKKA_01451 or Variovorax_CF313_pacbio_PROKKA_04137 or Variovorax_CF313_pacbio_PROKKA_05037

6. Tryptophanase (L-tryptophan), EC 4.1.99.1
   H2O + L-Tryptophan <=> Indole + Ammonium + Pyruvate  (cytosol)

Genes: Variovorax_CF313_pacbio_PROKKA_00924, Variovorax_CF313_pacbio_PROKKA_01606, Variovorax_CF313_pacbio_PROKKA_01806, Variovorax_CF313_pacbio_PROKKA_02175, Variovorax_CF313_pacbio_PROKKA_02565, Variovorax_CF313_pacbio_PROKKA_02876, Variovorax_CF313_pacbio_PROKKA_03020, Variovorax_CF313_pacbio_PROKKA_03253, Variovorax_CF313_pacbio_PROKKA_04025, Variovorax_CF313_pacbio_PROKKA_04294, Variovorax_CF313_pacbio_PROKKA_01439, Variovorax_CF313_pacbio_PROKKA_02296, Variovorax_CF313_pacbio_PROKKA_02297, Variovorax_CF313_pacbio_PROKKA_01451, Variovorax_CF313_pacbio_PROKKA_04137, Variovorax_CF313_pacbio_PROKKA_05037

Subsystem: Tyrosine, Tryptophan, and Phenylalanine Metabolism